One subsystem of SRR9220527.asm1 (Gibbons-Lab/2021_microbiome_course_data), a genome-scale metabolic model of an organism or community that the file does not name: 8 reactions and 3 genes.
The model file names no subsystems; reactions are grouped by the subsystem or pathway that their identifiers have in BiGG, VMH, KEGG or MetaCyc, so a group may be only a fragment of its pathway.

1. L-aminoadipate-semialdehyde dehydrogenase (NADH), EC 1.2.1.31
   L 2 Aminoadipate 6 semialdehyde + H2O + NAD+ => L 2 Aminoadipate + 2 H+ + NADH  (cytosol)

2. 2 aminoadipate transaminase, EC 2.6.1.39
   2 Oxoadipate + L-Glutamate <=> L 2 Aminoadipate + 2-Oxoglutarate  (cytosol)
   Genes: k141_43_4

3. 5-aminopentanoate:2-oxoglutarate aminotransferase, EC 2.6.1.48
   5-Aminopentanoate + 2-Oxoglutarate <=> L-Glutamate + 5-Oxopentanoate  (cytosol)

4. Glutarate-semialdehyde:NAD+ oxidoreductase, EC 1.2.1.20
   H2O + NAD+ + 5-Oxopentanoate <=> Glutarate + 2 H+ + NADH  (cytosol)
   Genes: k141_25_96

5. Glutaryl-CoA synthetase, EC 6.2.1.6
   ATP + CoA + Glutarate => ADP + Glutaryl-CoA mitochondria + Phosphate  (cytosol)

6. Glutaryl CoAdihydrolipoamide S succinyltransferase, EC 2.3.1.61
   S-Glutaryldihydrolipoamide + CoA <=> Dihydrolipoamide + Glutaryl-CoA mitochondria  (cytosol)
   Genes: k141_43_49

7. Glutaryl-CoA dehydrogenase (citosol), EC 1.3.8.6, 1.3.99.7
   FAD + Glutaryl-CoA mitochondria + H+ => Crotonoyl-CoA + CO2 + FADH2  (cytosol)

8. 2 Oxoadipatelipoamde 2 oxidoreductase decarboxylating and acceptor succinylating, EC 1.2.4.2
   2 Oxoadipate + H+ + Lipoamide => S-Glutaryldihydrolipoamide + CO2  (cytosol)
   Genes: k141_43_49

Subsystem: Lysine metabolism